Nucleotide metabolism - Chromobacterium subtsugae
KEGG pathway csut01232
Organism: Chromobacterium subtsugae (Prokaryotes > Bacteria > Betaproteobacteria > Chromobacterium)
The steps and any description are KEGG's general ones. This genome's genes are matched to them by orthology.
Only part of this genome's gene assignments is listed here.
Class: Pathway map

Pyrimidine ribonucleotide biosynthesis, UMP => UDP/UTP,CDP/CTP (module M00052, complete in this genome):
Step 1: UMP <=> UDP. ATP + UMP <=> ADP + UDP (R00158, EC 2.7.4.22). Catalysed by uridylate kinase: pyrH (U6115_12420).
Step 2: UDP <=> UTP. ATP + UDP <=> ADP + UTP (R00156, EC 2.7.4.6). Catalysed by nucleoside-diphosphate kinase: ndk (U6115_06630).
Step 3: UTP => CTP. ATP + UTP + Ammonia <=> ADP + Orthophosphate + CTP (R00571, EC 6.3.4.2). Catalysed by CTP synthase: U6115_07160. Alternatively: ATP + UTP + L-Glutamine + H2O <=> ADP + Orthophosphate + CTP + L-Glutamate (R00573, EC 6.3.4.2). Catalysed by CTP synthase: U6115_07160.
Step 4: CTP <=> CDP. ATP + CDP <=> ADP + CTP (R00570, EC 2.7.4.6). Catalysed by nucleoside-diphosphate kinase: ndk.

Pyrimidine deoxyribonucleotide biosynthesis, UDP => dTTP (module M00938, complete in this genome):
Step 1: UDP <=> dUDP. Reaction R02018.
Step 2: dUDP <=> dUTP. ATP + dUDP <=> ADP + dUTP (R02331, EC 2.7.4.6). Catalysed by nucleoside-diphosphate kinase: ndk.
Step 3: dUTP => dUMP. dUTP + H2O <=> dUMP + Diphosphate (R02100, EC 3.6.1.23). Catalysed by dUTP diphosphatase: dut (U6115_09015).
Step 4: dUMP => dTMP. dUMP + 5,10-Methylenetetrahydrofolate <=> Dihydrofolate + dTMP (R02101, EC 2.1.1.45). Catalysed by thymidylate synthase: U6115_19495.
Step 5: dTMP => dTDP. ATP + dTMP <=> ADP + dTDP (R02094, EC 2.7.4.9). Catalysed by dTMP kinase: tmk (U6115_05780).
Step 6: dTDP <=> dTTP. ATP + dTDP <=> ADP + dTTP (R02093, EC 2.7.4.6). Catalysed by nucleoside-diphosphate kinase: ndk.

Adenine ribonucleotide biosynthesis, IMP => ADP,ATP (module M00049, complete in this genome):
Step 1: IMP => N6-(1,2-Dicarboxyethyl)-AMP. Reaction R01135.
Step 2: N6-(1,2-Dicarboxyethyl)-AMP => AMP. N6-(1,2-Dicarboxyethyl)-AMP <=> Fumarate + AMP (R01083, EC 4.3.2.2). Catalysed by adenylosuccinate lyase: purB (U6115_05090).
Step 3: AMP <=> ADP. Reaction R00127 or R00333.
Step 4: ADP <=> ATP. ATP + NDP <=> ADP + Nucleoside triphosphate (R00331, EC 2.7.4.6). Catalysed by nucleoside-diphosphate kinase: ndk.

Deoxyribonucleotide biosynthesis, ADP/GDP/CDP/UDP => dATP/dGTP/dCTP/dUTP (module M00053, partly present):
Step 1: ADP => dADP. Reaction R02017.
Step 2: dADP <=> dATP. ATP + dADP <=> ADP + dATP (R01137, EC 2.7.4.6). Catalysed by nucleoside-diphosphate kinase: ndk.
Step 3: New starting compound: GDP => dGDP. Reaction R02019.
Step 4: dGDP <=> dGTP. ATP + dGDP <=> ADP + dGTP (R01857, EC 2.7.4.6). Catalysed by nucleoside-diphosphate kinase: ndk.
Step 5: New starting compound: CDP => dCDP. Reaction R02024.
Step 6: dCDP <=> dCTP. ATP + dCDP <=> ADP + dCTP (R02326, EC 2.7.4.6). Catalysed by nucleoside-diphosphate kinase: ndk.
Step 7: New starting compound: UDP <=> dUDP. Reaction R02018.
Step 8: dUDP <=> dUTP. Reaction R02331 (ndk), as in step 2 of module M00938.

Guanine ribonucleotide degradation, GMP => Urate (module M00959, partly present):
Step 1: GMP => Guanosine. GMP + H2O <=> Guanosine + Orthophosphate (R01227, EC 3.1.3.5). Catalysed by 5'-nucleotidase: U6115_08195; 5'/3'-nucleotidase: surE (U6115_06000); 5'-nucleotidase / UDP-sugar diphosphatase: ushA (U6115_16125).
Step 2: Guanosine <=> Guanine. Guanosine + Orthophosphate <=> Guanine + alpha-D-Ribose 1-phosphate (R02147, EC 2.4.2.1). Catalysed by purine-nucleoside phosphorylase: deoD (U6115_05905).
Step 3: Guanine => Xanthine. Guanine + H2O <=> Xanthine + Ammonia (R01676, EC 3.5.4.3). Catalysed by guanine deaminase: guaD (U6115_02810).
Step 4: Xanthine => Urate. Reaction R02103 or R02107.

Guanine ribonucleotide biosynthesis, IMP => GDP,GTP (module M00050, partly present):
Step 1: IMP => Xanthosine 5'-phosphate. Reaction R01130.
Step 2: Xanthosine 5'-phosphate => GMP. Reaction R01230 or R01231.
Step 3: GMP <=> GDP. ATP + GMP <=> ADP + GDP (R00332, EC 2.7.4.8). Catalysed by guanylate kinase: gmk (U6115_05420).
Step 4: GDP <=> GTP. ATP + GDP <=> ADP + GTP (R00330, EC 2.7.4.6). Catalysed by nucleoside-diphosphate kinase: ndk.

Further reactions:
IMP => Inosine. IMP + H2O <=> Inosine + Orthophosphate (R01126, EC 3.1.3.5). Catalysed by 5'-nucleotidase: U6115_08195; 5'/3'-nucleotidase: surE; 5'-nucleotidase / UDP-sugar diphosphatase: ushA.
AMP => Adenosine. AMP + H2O <=> Adenosine + Orthophosphate (R00183, EC 3.1.3.5). Catalysed by 5'-nucleotidase: U6115_08195; 5'/3'-nucleotidase: surE; 5'-nucleotidase / UDP-sugar diphosphatase: ushA.
Inosine <=> Hypoxanthine. Inosine + Orthophosphate <=> Hypoxanthine + alpha-D-Ribose 1-phosphate (R01863, EC 2.4.2.1). Catalysed by purine-nucleoside phosphorylase: deoD.
GMP => IMP. IMP + Ammonia + NADP+ <=> GMP + NADPH + H+ (R01134, EC 1.7.1.7). Catalysed by GMP reductase: U6115_09820.
dGMP => Deoxyguanosine. dGMP + H2O <=> Deoxyguanosine + Orthophosphate (R01968, EC 3.1.3.5, 3.1.3.89). Catalysed by 5'-nucleotidase: U6115_08195; 5'/3'-nucleotidase: surE; 5'-nucleotidase: U6115_02780; 5'-nucleotidase / UDP-sugar diphosphatase: ushA.
Deoxyguanosine <=> Guanine. Deoxyguanosine + Orthophosphate <=> Guanine + 2-Deoxy-D-ribose 1-phosphate (R01969, EC 2.4.2.1). Catalysed by purine-nucleoside phosphorylase: deoD.
dGMP <=> dGDP. ATP + dGMP <=> ADP + dGDP (R02090, EC 2.7.4.8). Catalysed by guanylate kinase: gmk.
Uracil => UMP. UMP + Diphosphate <=> Uracil + 5-Phospho-alpha-D-ribose 1-diphosphate (R00966, EC 2.4.2.9). Catalysed by uracil phosphoribosyltransferase: upp (U6115_06275).
UMP => Uridine. UMP + H2O <=> Uridine + Orthophosphate (R00963, EC 3.1.3.5). Catalysed by 5'-nucleotidase: U6115_08195; 5'/3'-nucleotidase: surE; 5'-nucleotidase / UDP-sugar diphosphatase: ushA.
Uridine => UMP. ATP + Uridine <=> ADP + UMP (R00964, EC 2.7.1.48). Catalysed by uridine kinase: udk (U6115_19230).
Uridine => UMP. GTP + Uridine <=> GDP + UMP (R00968, EC 2.7.1.48). Catalysed by uridine kinase: udk.
CMP => Cytidine. CMP + H2O <=> Cytidine + Orthophosphate (R00511, EC 3.1.3.5). Catalysed by 5'-nucleotidase: U6115_08195; 5'/3'-nucleotidase: surE; 5'-nucleotidase / UDP-sugar diphosphatase: ushA.
Cytidine => CMP. ATP + Cytidine <=> ADP + CMP (R00513, EC 2.7.1.48). Catalysed by uridine kinase: udk.
CMP <=> CDP. ATP + CMP <=> ADP + CDP (R00512, EC 2.7.4.25). Catalysed by CMP/dCMP kinase: cmk (U6115_09185).
Cytidine => CMP. GTP + Cytidine <=> GDP + CMP (R00517, EC 2.7.1.48). Catalysed by uridine kinase: udk.
dUMP => dUDP. ATP + dUMP <=> ADP + dUDP (R02098, EC 2.7.4.9). Catalysed by dTMP kinase: tmk.
dUMP => Deoxyuridine. dUMP + H2O <=> Deoxyuridine + Orthophosphate (R02102, EC 3.1.3.5, 3.1.3.89). Catalysed by 5'-nucleotidase: U6115_08195; 5'/3'-nucleotidase: surE; 5'-nucleotidase: U6115_02780; 5'-nucleotidase / UDP-sugar diphosphatase: ushA.
dCMP => Deoxycytidine. dCMP + H2O <=> Deoxycytidine + Orthophosphate (R01664, EC 3.1.3.5, 3.1.3.89). Catalysed by 5'-nucleotidase: U6115_08195; 5'/3'-nucleotidase: surE; 5'-nucleotidase: U6115_02780; 5'-nucleotidase / UDP-sugar diphosphatase: ushA.
dCMP <=> dCDP. ATP + dCMP <=> ADP + dCDP (R01665, EC 2.7.4.25). Catalysed by CMP/dCMP kinase: cmk.
dCTP => dUTP. dCTP + H2O <=> dUTP + Ammonia (R02325, EC 3.5.4.13). Catalysed by dCTP deaminase: dcd (U6115_06565).
dTMP => Thymidine. dTMP + H2O <=> Thymidine + Orthophosphate (R01569, EC 3.1.3.5, 3.1.3.89). Catalysed by 5'-nucleotidase: U6115_08195; 5'/3'-nucleotidase: surE; 5'-nucleotidase: U6115_02780; 5'-nucleotidase / UDP-sugar diphosphatase: ushA.
Thymidine <=> Thymine. Thymidine + Orthophosphate <=> Thymine + 2-Deoxy-D-ribose 1-phosphate (R01570, EC 2.4.2.4). Catalysed by thymidine phosphorylase: deoA (U6115_05895).
Adenosine <=> Adenine. Adenosine + Orthophosphate <=> Adenine + alpha-D-Ribose 1-phosphate (R01561, EC 2.4.2.1). Catalysed by purine-nucleoside phosphorylase: deoD.
Xanthosine 5'-phosphate => Xanthosine. Xanthosine 5'-phosphate + H2O <=> Xanthosine + Orthophosphate (R02719, EC 3.1.3.5). Catalysed by 5'-nucleotidase: U6115_08195; 5'/3'-nucleotidase: surE; 5'-nucleotidase / UDP-sugar diphosphatase: ushA.
Xanthosine <=> Xanthine. Xanthosine + Orthophosphate <=> Xanthine + alpha-D-Ribose 1-phosphate (R02297, EC 2.4.2.1). Catalysed by purine-nucleoside phosphorylase: deoD.
ATP => dATP. ATP + Formate <=> dATP + CO2 + H2O (R11634, EC 1.1.98.6). Catalysed by ribonucleoside-triphosphate reductase (formate): nrdD (U6115_12375).
GTP => dGTP. GTP + Formate <=> dGTP + CO2 + H2O (R11633, EC 1.1.98.6). Catalysed by ribonucleoside-triphosphate reductase (formate): nrdD.
UTP => dUTP. UTP + Formate <=> dUTP + CO2 + H2O (R11635, EC 1.1.98.6). Catalysed by ribonucleoside-triphosphate reductase (formate): nrdD.
CTP => dCTP. CTP + Formate <=> dCTP + CO2 + H2O (R11636, EC 1.1.98.6). Catalysed by ribonucleoside-triphosphate reductase (formate): nrdD.
XTP => Xanthosine 5'-phosphate. XTP + H2O <=> Xanthosine 5'-phosphate + Diphosphate (R02720, EC 3.6.1.66). Catalysed by XTP/dITP diphosphohydrolase: rdgB (U6115_20075).
dIDP <=> dITP. ATP + dIDP <=> ADP + dITP (R03530, EC 2.7.4.6). Catalysed by nucleoside-diphosphate kinase: ndk.
dITP => 2'-Deoxyinosine 5'-phosphate. dITP + H2O <=> 2'-Deoxyinosine 5'-phosphate + Diphosphate (R03531, EC 3.6.1.66). Catalysed by XTP/dITP diphosphohydrolase: rdgB.
2'-Deoxyinosine 5'-phosphate => Deoxyinosine. 2'-Deoxyinosine 5'-phosphate + H2O <=> Deoxyinosine + Orthophosphate (R12958, EC 3.1.3.5, 3.1.3.89). Catalysed by 5'-nucleotidase: U6115_08195; 5'/3'-nucleotidase: surE; 5'-nucleotidase: U6115_02780; 5'-nucleotidase / UDP-sugar diphosphatase: ushA.
Deoxyinosine <=> Hypoxanthine. Deoxyinosine + Orthophosphate <=> Hypoxanthine + 2-Deoxy-D-ribose 1-phosphate (R02748, EC 2.4.2.1). Catalysed by purine-nucleoside phosphorylase: deoD.
IDP <=> ITP. ATP + IDP <=> ADP + ITP (R00722, EC 2.7.4.6). Catalysed by nucleoside-diphosphate kinase: ndk.
dAMP => Deoxyadenosine. dAMP + H2O <=> Deoxyadenosine + Orthophosphate (R02088, EC 3.1.3.5, 3.1.3.89). Catalysed by 5'-nucleotidase: U6115_08195; 5'/3'-nucleotidase: surE; 5'-nucleotidase: U6115_02780; 5'-nucleotidase / UDP-sugar diphosphatase: ushA.
Deoxyadenosine <=> Adenine. Deoxyadenosine + Orthophosphate <=> Adenine + 2-Deoxy-D-ribose 1-phosphate (R02557, EC 2.4.2.1). Catalysed by purine-nucleoside phosphorylase: deoD.

Modules complete in this genome:
Adenine ribonucleotide biosynthesis, IMP => ADP,ATP (M00049)
Pyrimidine ribonucleotide biosynthesis, UMP => UDP/UTP,CDP/CTP (M00052)
Pyrimidine deoxyribonucleotide biosynthesis, UDP => dTTP (M00938)
